Tetrahydrobiopterin metabolism in Bacillus cereus BAG2O 1
Subsystem of AGORA2 Bacillus cereus BAG2O 1, a genome-scale metabolic model of Bacillus cereus BAG2O 1, version 2.01. It holds 5 reactions and 8 genes.

reaction | equation | compartment | EC | gene rule | PMID
GTPCI: GTP Cyclohydrolase I | GTP + H2O -> 7,8-dihydroneopterin 3-triphosphate(4-) + Formate + H+ | cytosol | 3.5.4.16 | 1053176.3.1365_1.peg or 1053176.3.6146_1.peg | -
PTHPS: 6-Pyruvoyltetrahydropterin Synthase | 7,8-dihydroneopterin 3-triphosphate(4-) -> 6-pyruvoyl-5,6,7,8-tetrahydropterin + triphosphate(5-) | cytosol | 4.2.3.12 | WP_000368414.1 or WP_002090553.1 | -
THBPT4ACAMDASE: Tetrahydrobiopterin-4A-Carbinolamine Dehydratase | 4a-hydroxytetrahydrobiopterin -> 6,7-dihydrobiopterin + H2O | cytosol | - | ICO_RS20920 or WP_016080229.1 | -
DHPR: 6, 7-Dihydropteridine Reductase | 6,7-dihydrobiopterin + H+ + NADH -> NAD+ + 5,6,7,8-tetrahydrobiopterin | cytosol | 1.5.1.34 | ICO_RS15490 or ICO_RS14325 | -
r0398: NADPH:6, 7-Dihydropteridine Oxidoreductase Ec:1.5.1.34 | 6,7-dihydrobiopterin + H+ + NADPH -> NADP+ + 5,6,7,8-tetrahydrobiopterin | cytosol | - | ICO_RS14325 or ICO_RS15490 | -